One subsystem of Path2Models BMID000000140772, a genome-scale metabolic model of Salmonella newport (strain SL254): 26 reactions and 64 genes.
The model assigns no subsystems; reactions are grouped by the KEGG pathway of their KEGG reaction, so a group may be only a fragment of its pathway. Arrows are two-way because the pipeline did not curate directions.

reaction | equation | compartment | EC | gene rule | PMID
oxalosuccinate carboxy-lyase (2-oxoglutarate-forming) | H(+) + oxalatosuccinate(3-) <=> CO(2) + 2-oxoglutarate | intracellular | 1.1.1.41, 1.1.1.42, 4.1.1.- | SNSL254_A1339 or MetaCyc_GH9O_2273_MONOMER | -
R00621 | 2 H(+) + 2-oxoglutarate + Thiamine diphosphate <=> CO(2) + 3-Carboxy-1-hydroxypropyl-ThPP | intracellular | 1.2.4.2 | SNSL254_A0795 or SNSL254_A0167 or SNSL254_A0796 | -
R03316 | [Dihydrolipoyllysine-residue succinyltransferase] S-succinyldihydrolipoyllysine + Thiamine diphosphate <=> 3-Carboxy-1-hydroxypropyl-ThPP + Enzyme N6-(lipoyl)lysine | intracellular | 1.2.4.2 | SNSL254_A0795 or SNSL254_A0167 or SNSL254_A0796 | -
R03270 | H(+) + [Dihydrolipoyllysine-residue acetyltransferase] S-acetyldihydrolipoyllysine + Thiamine diphosphate <=> 2-Hydroxyethyl-ThPP + Enzyme N6-(lipoyl)lysine | intracellular | 1.2.4.1 | SNSL254_A0165 or SNSL254_A0166 or SNSL254_A0167 | -
pyruvate:thiamin diphosphate acetaldehydetransferase (decarboxylating) | H(+) + H(+) + pyruvate + Thiamine diphosphate <=> CO(2) + 2-Hydroxyethyl-ThPP | intracellular | 1.2.4.1, 2.2.1.6, 4.1.1.1 | SNSL254_A0165 or SNSL254_A0128 or SNSL254_A0129 or SNSL254_A4076 or SNSL254_A4077 or SNSL254_A4183 or SNSL254_A4184 or SNSL254_A0166 or SNSL254_A0167 or MetaCyc_GH9O_188_MONOMER or MetaCyc_GH9O_2586_MONOMER | -
ATP:oxaloacetate carboxy-lyase (transphosphorylating;phosphoenolpyruvate-forming) | CO(2) + ADP + phosphoenolpyruvate <=> ATP + oxaloacetate | intracellular | 4.1.1.49 | SNSL254_A3773 or SNSL254_A4450 or MetaCyc_GH9O_4345_MONOMER or MetaCyc_GH9O_5094_MONOMER | -
acetyl-CoA:oxaloacetate C-acetyltransferase (thioester-hydrolysing) | H2O + acetyl-CoA(4-) + oxaloacetate <=> H(+) + CoA + citrate | intracellular | 2.3.3.1, 2.3.3.3, 4.1.3.7 | SNSL254_A0790 or SNSL254_A0064 or SNSL254_A0065 or SNSL254_A0066 or SNSL254_A0675 or SNSL254_A0676 or SNSL254_A0677 or SNSL254_A3369 or MetaCyc_GH9O_2799_MONOMER | -
citrate hydro-lyase (cis-aconitate-forming) | H2O + cis-aconitate(3-) <=> citrate | intracellular | 4.2.1.3, 4.2.1.4 | SNSL254_A0172 or SNSL254_A1836 or MetaCyc_GH9O_196_MONOMER or MetaCyc_GH9O_1536_MONOMER | -
acetyl-CoA:oxaloacetate C-acetyltransferase [(pro-S)-carboxymethyl-forming, ADP-phosphorylating] | CoA + citrate + ATP <=> acetyl-CoA(4-) + oxaloacetate + ADP + phosphate | intracellular | 2.3.3.8, 4.1.3.6 | SNSL254_A0790 or SNSL254_A0064 or SNSL254_A0065 or SNSL254_A0066 or SNSL254_A0675 or SNSL254_A0676 or SNSL254_A0677 or SNSL254_A3369 | -
acetyl-CoA:enzyme N6-(dihydrolipoyl)lysine S-acetyltransferase | dihydrolipoylprotein + acetyl-CoA(4-) <=> CoA + [Dihydrolipoyllysine-residue acetyltransferase] S-acetyldihydrolipoyllysine | intracellular | 2.3.1.12 | SNSL254_A0166 or SNSL254_A0165 or SNSL254_A0167 | -
pyruvate:ferredoxin 2-oxidoreductase (CoA-acetylating) | H(+) + CO(2) + reduced ferredoxin + acetyl-CoA(4-) <=> CoA + oxidized ferredoxin + pyruvate | intracellular | 1.2.7.-, 1.2.7.1 | SNSL254_A0165 or SNSL254_A0166 or SNSL254_A0167 or SNSL254_A0911 or SNSL254_A1006 or SNSL254_A3503 or SNSL254_A4445 or SNSL254_A1768 | -
2-oxoglutarate:ferredoxin oxidoreductase (decarboxylating) | 2 H(+) + CO(2) + 2 reduced ferredoxin + succinyl-CoA(5-) <=> CoA + 2 oxidized ferredoxin + 2-oxoglutarate | intracellular | 1.2.7.3 | SNSL254_A0167 or SNSL254_A0795 or SNSL254_A0796 | -
Isocitrate:NAD+ oxidoreductase (decarboxylating) | NAD(+) + isocitrate(3-) <=> NADH(2-) + CO(2) + 2-oxoglutarate | intracellular | 1.1.1.286, 1.1.1.41 | SNSL254_A1339 | -
GTP:oxaloacetate carboxy-lyase (adding GTP;phosphoenolpyruvate-forming) | H(+) + oxaloacetate + GTP <=> CO(2) + GDP(2-) + phosphoenolpyruvate | intracellular | 4.1.1.32 | SNSL254_A3773 or SNSL254_A4450 or MetaCyc_GH9O_4345_MONOMER or MetaCyc_GH9O_5094_MONOMER | -
ITP:oxaloacetate carboxy-lyase (adding ITP; phosphoenolpyruvate-forming) | H(+) + CO(2) + phosphoenolpyruvate + IDP <=> ITP(3-) + oxaloacetate | intracellular | 4.1.1.32, 4.1.1.49 | SNSL254_A3773 or SNSL254_A4450 | -
Succinate:CoA ligase (IDP-forming) | H(+) + phosphate + IDP + succinyl-CoA(5-) <=> CoA + succinate(2-) + ITP(3-) | intracellular | 6.2.1.4 | SNSL254_A0797 or SNSL254_A0798 | -
Succinate:CoA ligase (ADP-forming) | ADP + phosphate + succinyl-CoA(5-) <=> CoA + succinate(2-) + ATP | intracellular | 6.2.1.4, 6.2.1.5 | SNSL254_A0797 or SNSL254_A0798 | -
Succinate:CoA ligase (GDP-forming) | H(+) + CoA + succinate(2-) + GTP <=> GDP(2-) + phosphate + succinyl-CoA(5-) | intracellular | 6.2.1.4 | SNSL254_A0797 or SNSL254_A0798 | -
succinyl-CoA:enzyme N6-(dihydrolipoyl)lysine S-succinyltransferase | dihydrolipoylprotein + succinyl-CoA(5-) <=> CoA + [Dihydrolipoyllysine-residue succinyltransferase] S-succinyldihydrolipoyllysine | intracellular | 2.3.1.61 | SNSL254_A0796 or SNSL254_A0167 or SNSL254_A0795 | -
Succinate:ubiquinone oxidoreductase | succinate(2-) + Ubiquinone <=> Ubiquinol + fumarate(2-) | intracellular | 1.3.5.1 | SNSL254_A0791 or SNSL254_A0792 or SNSL254_A0793 or SNSL254_A0794 or SNSL254_A4701 or SNSL254_A4702 or SNSL254_A4703 or SNSL254_A4704 | -
(S)-malate hydro-lyase (fumarate-forming) | H2O + fumarate(2-) <=> (S)-malate | intracellular | 4.2.1.2 | SNSL254_A0825 or SNSL254_A0826 or SNSL254_A1577 or SNSL254_A1578 or SNSL254_A4646 or MetaCyc_GH9O_1847_MONOMER or MetaCyc_GH9O_2758_MONOMER | -
(S)-malate:NAD+ oxidoreductase | H(+) + NADH(2-) + oxaloacetate <=> NAD(+) + (S)-malate | intracellular | 1.1.1.299, 1.1.1.37, 1.1.1.38 | SNSL254_A3622 | -
enzyme N6-(dihydrolipoyl)lysine:NAD+ oxidoreductase | H(+) + NADH(2-) + Enzyme N6-(lipoyl)lysine <=> dihydrolipoylprotein + NAD(+) | intracellular | 1.8.1.4 | SNSL254_A0167 or SNSL254_A0795 or SNSL254_A0796 or SNSL254_A0165 or SNSL254_A0166 | -
Pyruvate:carbon-dioxide ligase (ADP-forming) | pyruvate + ATP + bicarbonate <=> H(+) + oxaloacetate + ADP + phosphate | intracellular | 6.4.1.1 | SNSL254_A0059 or SNSL254_A0060 or SNSL254_A0061 or SNSL254_A0830 or SNSL254_A0831 or SNSL254_A0832 or SNSL254_A3614 or SNSL254_A3615 or SNSL254_A3616 | -
Isocitrate:NADP+ oxidoreductase | H(+) + oxalatosuccinate(3-) + NADPH <=> NADP(+) + isocitrate(3-) | intracellular | 1.1.1.42 | SNSL254_A1339 | -
isocitrate hydro-lyase (cis-aconitate-forming) | H2O + cis-aconitate(3-) <=> isocitrate(3-) | intracellular | 4.2.1.3 | SNSL254_A0172 or SNSL254_A1836 | -

Subsystem: Citrate cycle (TCA cycle)